# Cardiolipin Biosynthesis CL(18:3(6Z,9Z,12Z)/20:1(11Z)/20:1(11Z)/20:1(13Z)) (SMP0082088, PW083104)

Organism: Arabidopsis thaliana
Category: Metabolite Pathway / Metabolic

## Summary
Cardiolipin (CL) is an important component of the inner mitochondrial membrane, and it is essential for the optimal function of numerous enzymes that are involved in mitochondrial energy metabolism (Wikipedia). Cardiolipin biosynthesis occurs mainly in the mitochondria. All membrane-localized enzymes are coloured dark green in the image. First, dihydroxyacetone phosphate (or glycerone phosphate) from glycolysis is used by the chloroplastic enzyme glycerol-3-phosphate dehydrogenase [NAD(+)] to synthesize sn-glycerol 3-phosphate. Second, the mitochondrial enzyme glycerol-3-phosphate acyltransferase esterifies an acyl-group to the sn-1 position of sn-glycerol 3-phosphate to form 1-acyl-sn-glycerol 3-phosphate (lysophosphatidic acid or LPA). Third, the enzyme 1-acyl-sn-glycerol-3-phosphate acyltransferase converts LPA into phosphatidic acid (PA or 1,2-diacyl-sn-glycerol 3-phosphate) by esterifying an acyl-group to the sn-2 position of the glycerol backbone. PA is then transferred to the inner mitochondrial membrane to continue cardiolipin synthesis. Fourth, magnesium-dependent phosphatidate cytidylyltransferase catalyzes the conversion of PA into CDP-diacylglycerol. Fifth, CDP-diacylglycerol--glycerol-3-phosphate 3-phosphatidyltransferase synthesizes phosphatidylglycerophosphate (PGP). Sixth, phosphatidylglycerophosphatase and protein-tyrosine phosphatase dephosphorylates PGP to form phosphatidylglycerol (PG). Last, cardiolipin synthase catalyzes the synthesis of cardiolipin by transferring a phosphatidyl group from a second CDP-diacylglycerol to PG. It requires a divalent metal cation cofactor.

## Proteins
Cardiolipin synthase (CMP-forming), mitochondrial (CLS, Q93YW7); Phosphatidate cytidylyltransferase 1 (CDS1, O04928); 1-acyl-sn-glycerol-3-phosphate acyltransferase 3 (LPAT3, Q9SYC8); Putative dual specificity protein phosphatase DSP8 (AT2G35680, Q9ZQP1); glycerol-3-phosphate acyltransferase 1 (GPAT1, Q9SHJ5); CDP-diacylglycerol--glycerol-3-phosphate 3-phosphatidyltransferase 1, chloroplastic (PGP1, O80952); Glycerol-3-phosphate dehydrogenase [NAD(+)] 1, chloroplastic (DHAPRD, Q9SCX9)

## Metabolites
CDP-DG(18:3(6Z,9Z,12Z)/20:1(11Z)); CDP-DG(20:1(11Z)/20:1(13Z)); CL(18:3(6Z,9Z,12Z)/20:1(11Z)/20:1(11Z)/20:1(13Z)); Coenzyme A; Cytidine monophosphate; Cytidine triphosphate; Dihydroxyacetone phosphate; Glycerol 3-phosphate; Gondoyl-CoA; Hydrogen Ion; LPA(18:3(6Z,9Z,12Z)/0:0); NAD; NADH; PA(18:3(6Z,9Z,12Z)/20:1(11Z)); PG(18:3(6Z,9Z,12Z)/20:1(11Z)); PGP(18:3(6Z,9Z,12Z)/20:1(11Z)); Phosphate; Pyrophosphate; Water; gamma-Linolenoyl-CoA

## Reactions and transport
1. NADH + Dihydroxyacetone phosphate + Hydrogen Ion => NAD + Glycerol 3-phosphate; catalyst: Glycerol-3-phosphate dehydrogenase [NAD(+)], chloroplastic (DHAPRD)
2. gamma-Linolenoyl-CoA + Glycerol 3-phosphate => Coenzyme A + LPA(18:3(6Z,9Z,12Z)/0:0); catalyst: glycerol-3-phosphate acyltransferase 1 (GPAT1)
3. Gondoyl-CoA + LPA(18:3(6Z,9Z,12Z)/0:0) => Coenzyme A + PA(18:3(6Z,9Z,12Z)/20:1(11Z)); catalyst: 1-acyl-sn-glycerol-3-phosphate acyltransferase 3 (LPAT3)
4. Transport: PA(18:3(6Z,9Z,12Z)/20:1(11Z)) [Mitochondrial Outer Membrane] => PA(18:3(6Z,9Z,12Z)/20:1(11Z)) [Mitochondrial Inner Membrane]
5. Cytidine triphosphate + PA(18:3(6Z,9Z,12Z)/20:1(11Z)) => CDP-DG(18:3(6Z,9Z,12Z)/20:1(11Z)) + Pyrophosphate; catalyst: Phosphatidate cytidylyltransferase 1 (CDS1); EC 2.7.7.41
6. CDP-DG(18:3(6Z,9Z,12Z)/20:1(11Z)) + Glycerol 3-phosphate => Cytidine monophosphate + PGP(18:3(6Z,9Z,12Z)/20:1(11Z)); catalyst: CDP-diacylglycerol--glycerol-3-phosphate 3-phosphatidyltransferase 1, chloroplastic (PGP1); EC 2.7.8.5
7. Water + PGP(18:3(6Z,9Z,12Z)/20:1(11Z)) => PG(18:3(6Z,9Z,12Z)/20:1(11Z)) + Phosphate; catalyst: Putative dual specificity protein phosphatase DSP8 (AT2G35680)
8. CDP-DG(20:1(11Z)/20:1(13Z)) + PG(18:3(6Z,9Z,12Z)/20:1(11Z)) => Cytidine monophosphate + CL(18:3(6Z,9Z,12Z)/20:1(11Z)/20:1(11Z)/20:1(13Z)); catalyst: Cardiolipin synthase (CMP-forming), mitochondrial (CLS)

## Linked pathways
Glycolysis via Dihydroxyacetone phosphate

## References
PMID 22409430, PMID 22303259, PMID 9628582, PMID 27862469, PMID 14593172, PMID 12897259, PMID 11130712, PMID 14993207, PMID 9085581, PMID 12068104, PMID 10617197